One subsystem of iEco1339_MG1655 (cslavenc/allofbiologyateth), a genome-scale metabolic model of Escherichia coli str. K-12 substr. MG1655: 192 reactions and 178 genes.

1. 2-dehydro-D-gluconate reductase (NADH)
   H+ + 2-Dehydro-D-gluconate + NADH → NAD+ + D-Gluconate  (cytosol)
   Genes: ghrB

2. 5-dehydro-D-gluconate reductase, EC 1.1.1.69
   5-Dehydro-D-gluconate + H+ + NADPH ⇌ NADP+ + D-Gluconate  (cytosol)
   Genes: idnO

3. gluconokinase, EC 2.7.1.12
   ATP + D-Gluconate → H+ + ADP + 6-Phospho-D-gluconate  (cytosol)
   Genes: (idnK) or (gntK)

4. 2-dehydro-D-gluconate reductase (NADPH), EC 1.1.1.215
   H+ + 2-Dehydro-D-gluconate + NADPH → D-Gluconate + NADP+  (cytosol)
   Genes: ghrB

5. 3-hydroxycinnamate hydroxylase
   NADH + O2 + H+ + 3-hydroxycinnamic acid → NAD+ + H2O + 2,3-dihydroxicinnamic acid  (cytosol)
   Genes: mhpA

6. 2,3-dihydroxycinnamate 1,2-dioxygenase
   2,3-dihydroxicinnamic acid + O2 → 2-hydroxy-6-ketononatrienedioate + H+  (cytosol)
   Genes: mhpB

7. 2-hydroxy-6-ketononotrienedioate hydrolase
   2-hydroxy-6-ketononatrienedioate + H2O → Fumarate + 2-Oxopent-4-enoate + H+  (cytosol)
   Genes: mhpC

8. 2-oxopent-4-enoate hydratase, EC 4.2.1.80
   2-Oxopent-4-enoate + H2O → 4-Hydroxy-2-oxopentanoate  (cytosol)
   Genes: mhpD

9. 4-hydroxy-2-oxopentanoate aldolase
   4-Hydroxy-2-oxopentanoate → Pyruvate + Acetaldehyde  (cytosol)
   Genes: mhpE

10. aldehyde dehydrogenase (acetaldehyde, NAD), EC 1.2.1.3
   NAD+ + H2O + Acetaldehyde → NADH + 2 H+ + Acetate  (cytosol)
   Genes: puuC

11. aldehyde dehydrogenase (acetaldehyde, NADP), EC 1.2.1.4
   H2O + NADP+ + Acetaldehyde → 2 H+ + NADPH + Acetate  (cytosol)
   Genes: aldB

12. 2-dehydro-3-deoxy-6-phosphogalactonate aldolase, EC 4.1.2.21
   2-Dehydro-3-deoxy-D-galactonate 6-phosphate ⇌ Glyceraldehyde 3-phosphate + Pyruvate  (cytosol)
   Genes: dgoA

13. Tagatose-bisphosphate aldolase, EC 4.1.2.40
   D-Tagatose 1,6-biphosphate ⇌ Dihydroxyacetone phosphate + Glyceraldehyde 3-phosphate  (cytosol)
   Genes: (kbaZ and kbaY) or (gatZ and gatY)

14. L-fuculose 1-phosphate aldolase, EC 4.1.2.17
   L-Fuculose 1-phosphate ⇌ Dihydroxyacetone phosphate + L-Lactaldehyde  (cytosol)
   Genes: (fucA) or (ygbL)

15. glycerol-3-phosphate dehydrogenase (NADP), EC 1.1.1.94
   Glycerol 3-phosphate + NADP+ ⇌ Dihydroxyacetone phosphate + H+ + NADPH  (cytosol)
   Genes: gpsA

16. Rhamnulose-1-phosphate aldolase, EC 4.1.2.19
   L-Rhamnulose 1-phosphate ⇌ Dihydroxyacetone phosphate + L-Lactaldehyde  (cytosol)
   Genes: rhaD

17. lactaldehyde dehydrogenase, EC 1.2.1.21
   NAD+ + H2O + L-Lactaldehyde → NADH + 2 H+ + L-Lactate  (cytosol)
   Genes: aldA

18. lacaldehyde reductase (S-propane-1,2-diol forming), EC 1.1.1.77
   H+ + L-Lactaldehyde + NADH ⇌ NAD+ + (S)-Propane-1,2-diol  (cytosol)
   Genes: fucO

19. methylisocitrate lyase, EC 4.1.3.30
   methylisocitrate ⇌ Succinate + Pyruvate  (cytosol)
   Genes: prpB

20. Propanoyl-CoA: succinate CoA-transferase
   Succinate + Propanoyl-CoA → Succinyl-CoA + Propionate (n-C3:0)  (cytosol)
   Genes: scpC

21. acetate-CoA ligase (ADP-forming), EC 6.2.1.13
   ATP + CoA + Propionate (n-C3:0) → Phosphate + ADP + Propanoyl-CoA  (cytosol)
   Genes: prpE

22. 2-methylcitrate synthase, EC 4.1.3.31
   Oxaloacetate + H2O + Propanoyl-CoA → H+ + 2-Methylcitrate + CoA  (cytosol)
   Genes: prpC

23. 2-methylcitrate dehydratase, EC 4.2.1.79
   2-Methylcitrate → H2O + cis-2-Methylaconitate  (cytosol)
   Genes: prpD

24. 2-methylisocitrate dehydratase, EC 4.2.1.99
   H2O + cis-2-Methylaconitate → methylisocitrate  (cytosol)
   Genes: acnB

25. Phosphate acetyltransferase
   Propanoyl-CoA + Phosphate → CoA + Propanoyl phosphate  (cytosol)
   Genes: pta

26. Propionate kinase, EC 2.7.2.1
   ADP + Propanoyl phosphate ⇌ ATP + Propionate (n-C3:0)  (cytosol)
   Genes: tdcD

27. Methylmalonyl-CoA mutase, EC 5.4.99.2
   Succinyl-CoA → (R)-Methylmalonyl-CoA  (cytosol)
   Genes: scpA

28. methylmalonyl-CoA epimerase, EC 5.1.99.1
   (R)-Methylmalonyl-CoA ⇌ (S)-Methylmalonyl-CoA  (cytosol)
   Genes: NONE

29. Methylmalonyl-CoA decarboxylase, EC 4.1.1.41
   (S)-Methylmalonyl-CoA + H+ → CO2 + Propanoyl-CoA  (cytosol)
   Genes: scpB

30. 3-(3-hydroxy-phenyl)propionate hydroxylase
   NADH + O2 + H+ + 3-(3-hydroxy-phenyl)propionate → NAD+ + 3-(2,3-Dihydroxyphenyl)propanoate + H2O  (cytosol)
   Genes: mhpA

31. 2,3-dihydroxypheylpropionate 1,2-dioxygenase, EC 1.13.11.16
   3-(2,3-Dihydroxyphenyl)propanoate + O2 → H+ + 2-Hydroxy-6-oxonona-2,4-diene-1,9-dioate  (cytosol)
   Genes: mhpB

32. 2-hydroxy-6-ketonona-2,4-dienedioic acid hydrolase
   H2O + 2-Hydroxy-6-oxonona-2,4-diene-1,9-dioate → H+ + Succinate + 2-Oxopent-4-enoate  (cytosol)
   Genes: mhpC

33. arabinose-5-phosphate isomerase, EC 5.3.1.13
   D-Ribulose 5-phosphate ⇌ D-Arabinose 5-phosphate  (cytosol)
   Genes: (gutQ) or (kdsD)

34. alpha-amylase
   1,4-alpha-D-glucan → Maltohexaose  (cytosol)
   Genes: amyA

35. Amylomaltase (maltohexaose), EC 2.4.1.25
   Maltose + Maltohexaose → Maltoheptaose + D-Glucose  (cytosol)
   Genes: malQ

36. D-glucose O-acetyltransferase, EC 2.3.1.79
   Acetyl-CoA + D-Glucose ⇌ 6-Acetyl-D-glucose + CoA  (cytosol)
   Genes: maa

37. xylose isomerase, EC 5.3.1.5
   D-Glucose ⇌ D-Fructose  (cytosol)
   Genes: xylA

38. hexokinase (D-fructose:ATP), EC 2.7.1.1
   ATP + D-Fructose → H+ + ADP + D-Fructose 6-phosphate  (cytosol)
   Genes: mak

39. Allulose 6-phosphate epimerase
   Allulose 6-phosphate ⇌ D-Fructose 6-phosphate  (cytosol)
   Genes: alsE

40. D-fructose 6-phosphate phosphatase
   H2O + D-Fructose 6-phosphate → D-Fructose + Phosphate  (cytosol)
   Genes: ybiV

41. mannose isomerase
   D-Mannose ⇌ D-Fructose  (cytosol)
   Genes: yihS

42. mannitol-1-phosphate 5-dehydrogenase, EC 1.1.1.17
   D-Mannitol 1-phosphate + NAD+ ⇌ H+ + D-Fructose 6-phosphate + NADH  (cytosol)
   Genes: mtlD

43. mannose-6-phosphate isomerase, EC 5.3.1.8
   D-Mannose 6-phosphate ⇌ D-Fructose 6-phosphate  (cytosol)
   Genes: manA

44. sorbitol-6-phosphate dehydrogenase, EC 1.1.1.140
   NAD+ + D-Sorbitol 6-phosphate ⇌ D-Fructose 6-phosphate + H+ + NADH  (cytosol)
   Genes: srlD

45. Maltodextrin glucosidase (maltoheptaose)
   Maltoheptaose + H2O → D-Glucose + Maltohexaose  (cytosol)
   Genes: malZ

46. Maltodextrin glucosidase (maltohexaose)
   H2O + Maltohexaose → Maltopentaose + D-Glucose  (cytosol)
   Genes: malZ

47. Amylomaltase (maltopentaose), EC 2.4.1.25
   Maltopentaose + Maltose → D-Glucose + Maltohexaose  (cytosol)
   Genes: malQ

48. Maltodextrin phosphorylase (maltohexaose)
   Maltohexaose + Phosphate ⇌ Maltopentaose + D-Glucose 1-phosphate  (cytosol)
   Genes: malP

49. Maltodextrin phosphorylase (maltopentaose)
   Maltopentaose + Phosphate ⇌ D-Glucose 1-phosphate + Maltotetraose  (cytosol)
   Genes: malP

50. Maltodextrin phosphorylase (maltoheptaose)
   Maltoheptaose + Phosphate ⇌ D-Glucose 1-phosphate + Maltohexaose  (cytosol)
   Genes: malP

51. phosphoglucomutase, EC 5.4.2.2
   D-Glucose 1-phosphate ⇌ D-Glucose 6-phosphate  (cytosol)
   Genes: (yqaB) or (pgm) or (ycjU)

52. Fructoselysine phosphate deglycase
   fructoselysine Phosphate + H2O ⇌ D-Glucose 6-phosphate + L-Lysine  (cytosol)
   Genes: frlB

53. alpha,alpha-trehalose-phosphate synthase (UDP-forming), EC 2.4.1.15
   D-Glucose 6-phosphate + UDPglucose → UDP + alpha,alpha'-Trehalose 6-phosphate + H+  (cytosol)
   Genes: otsA

54. trehalose-6-phosphate hydrolase, EC 3.2.1.93
   H2O + alpha,alpha'-Trehalose 6-phosphate → D-Glucose 6-phosphate + D-Glucose  (cytosol)
   Genes: treC

55. trehalose-phosphatase, EC 3.1.3.12
   H2O + alpha,alpha'-Trehalose 6-phosphate → Trehalose + Phosphate  (cytosol)
   Genes: otsB

56. alpha,alpha-trehalase, EC 3.2.1.28
   Trehalose + H2O → 2 D-Glucose  (cytosol)
   Genes: treF

57. UDPglucose--hexose-1-phosphate uridylyltransferase, EC 2.7.7.12
   alpha-D-Galactose 1-phosphate + UDPglucose ⇌ D-Glucose 1-phosphate + UDPgalactose  (cytosol)
   Genes: galT

58. UDPglucose 4-epimerase, EC 5.1.3.2
   UDPglucose ⇌ UDPgalactose  (cytosol)
   Genes: galE

59. Amylomaltase (maltotetraose), EC 2.4.1.25
   Maltose + Maltotetraose → Maltopentaose + D-Glucose  (cytosol)
   Genes: malQ

60. Maltodextrin glucosidase (maltopentaose)
   Maltopentaose + H2O → D-Glucose + Maltotetraose  (cytosol)
   Genes: malZ

61. Maltodextrin glucosidase (maltotetraose)
   H2O + Maltotetraose → D-Glucose + Maltotriose  (cytosol)
   Genes: malZ

62. Amylomaltase (maltotriose), EC 2.4.1.25
   Maltotriose + Maltose → Maltotetraose + D-Glucose  (cytosol)
   Genes: malQ

63. Maltodextrin glucosidase (maltotriose)
   H2O + Maltotriose → Maltose + D-Glucose  (cytosol)
   Genes: malZ

64. maltose O-acetyltransferase, EC 2.3.1.79
   Acetyl-CoA + Maltose ⇌ CoA + Acetyl-maltose  (cytosol)
   Genes: maa

65. alpha-amylase (periplasm)
   1,4-alpha-D-glucan → Maltohexaose  (periplasm)
   Genes: malS

66. Arbutin 6-phosphate glucohydrolase, EC 3.2.1.86
   Arbutin 6-phosphate + H2O → D-Glucose 6-phosphate + Hydroquinone  (cytosol)
   Genes: bglA

67. N-acetylmuramate 6-phosphate hydrolase
   N-acetylmuramate 6-phosphate + H2O → N-Acetyl-D-glucosamine 6-phosphate + D-Lactate  (cytosol)
   Genes: NONE

68. N-acetylglucosamine-6-phosphate deacetylase, EC 3.5.1.25
   H2O + N-Acetyl-D-glucosamine 6-phosphate → D-Glucosamine 6-phosphate + Acetate  (cytosol)
   Genes: nagA

69. glucosamine-6-phosphate deaminase, EC 3.5.99.6
   D-Glucosamine 6-phosphate + H2O → D-Fructose 6-phosphate + Ammonium  (cytosol)
   Genes: nagB

70. N-acetylmannosamine 6-phosphate epimerase
   N-Acetyl-D-mannosamine 6-phosphate ⇌ N-Acetyl-D-glucosamine 6-phosphate  (cytosol)
   Genes: nanE

71. N-Acetylneuraminate lyase, EC 4.1.3.3
   N-Acetylneuraminate → N-Acetyl-D-mannosamine + Pyruvate  (cytosol)
   Genes: nanA

72. N-acetyl-D-mannosamine kinase, EC 2.7.1.60
   N-Acetyl-D-mannosamine + ATP → N-Acetyl-D-mannosamine 6-phosphate + ADP + H+  (cytosol)
   Genes: nanK

73. adenosine hydrolase, EC 3.2.2.8
   Adenosine + H2O → Adenine + D-Ribose  (cytosol)
   Genes: rihC

74. ribokinase, EC 2.7.1.15
   ATP + D-Ribose → H+ + ADP + alpha-D-Ribose 5-phosphate  (cytosol)
   Genes: rbsK

75. phosphopentomutase, EC 5.4.2.7
   alpha-D-Ribose 1-phosphate ⇌ alpha-D-Ribose 5-phosphate  (cytosol)
   Genes: (deoB) or (yhfW)

76. ribose 5-phosphate phosphatase
   alpha-D-Ribose 5-phosphate + H2O → Phosphate + D-Ribose  (cytosol)
   Genes: (ybiV) or (yidA)

77. alcohol dehydrogenase (glycerol), EC 1.1.1.1
   H+ + D-Glyceraldehyde + NADH ⇌ Glycerol + NAD+  (cytosol)
   Genes: frmA

78. Glycerol dehydrogenase, EC 1.1.1.6
   Glycerol + NAD+ → H+ + Dihydroxyacetone + NADH  (cytosol)
   Genes: gldA

79. Dihydroxyacetone phosphotransferase
   Dihydroxyacetone + Phosphoenolpyruvate → Dihydroxyacetone phosphate + Pyruvate  (cytosol)
   Genes: dhaM and dhaL and dhaK and ptsH and ptsI

80. glycerol kinase, EC 2.7.1.30
   ATP + Glycerol → ADP + Glycerol 3-phosphate + H+  (cytosol)
   Genes: glpK

81. glycerol-3-phosphatase
   Glycerol 3-phosphate + H2O → Glycerol + Phosphate  (cytosol)
   Genes: ybiV

82. aldehyde dehydrogenase (phenylacetaldehyde, NAD), EC 1.2.1.39
   NAD+ + Phenylacetaldehyde + H2O → NADH + Phenylacetic acid + 2 H+  (cytosol)
   Genes: feaB

83. phenylacetate-CoA ligase, EC 6.2.1.30
   ATP + Phenylacetic acid + CoA → Phenylacetyl-CoA + Diphosphate + AMP  (cytosol)
   Genes: paaK

84. predicted multicomponent oxygenase/reductase subunit for phenylacetic acid degradation
   2 H+ + Phenylacetyl-CoA + O2 → cis-dihydrodiol derivative of phenylacetyl-CoA  (cytosol)
   Genes: paaA and paaB and paaC and paaD and paaE

85. Beta-ketoadipyl-CoA thiolase
   cis-dihydrodiol derivative of phenylacetyl-CoA + 2 H2O + CoA → 3 H+ + Acetyl-CoA + 3-hydroxyadipyl-CoA  (cytosol)
   Genes: paaJ

86. acetyl-CoA:acetoacetyl-CoA transferase
   Acetoacetate + Acetyl-CoA → Acetoacetyl-CoA + Acetate  (cytosol)
   Genes: atoD and atoA

87. Acetyl-CoA:butyrate-CoA transferase, EC 2.8.3.8
   Acetyl-CoA + Butyrate (n-C4:0) → Acetate + Butanoyl-CoA  (cytosol)
   Genes: atoD and atoA

88. Acetyl-CoA:hexanoate-CoA transferase, EC 2.8.3.8
   Acetyl-CoA + Hexanoate (n-C6:0) → Acetate + Hexanoyl-CoA (n-C6:0CoA)  (cytosol)
   Genes: atoD and atoA

89. aldehyde dehydrogenase (propanal, NADP)
   H2O + NADP+ + Propanal → 2 H+ + NADPH + Propionate (n-C3:0)  (cytosol)
   Genes: aldB

90. aldehyde dehydrogenase (butanal, NAD)
   NAD+ + H2O + Butanal → NADH + 2 H+ + Butyrate (n-C4:0)  (cytosol)
   Genes: NONE

91. Allose kinase
   ATP + D-Allose → H+ + ADP + D-Allose 6-phosphate  (cytosol)
   Genes: alsK

92. Allose 6-phosphate isomerase
   D-Allose 6-phosphate ⇌ Allulose 6-phosphate  (cytosol)
   Genes: rpiB

93. allantoate amidohydrolase, EC 3.5.3.9
   2 H2O + 2 H+ + Allantoate → CO2 + (-)-Ureidoglycolate + 2 Ammonium  (cytosol)
   Genes: allC

94. ureidoglycolate dehydrogenase, EC 1.1.1.154
   NAD+ + (-)-Ureidoglycolate → H+ + Oxalureate + NADH  (cytosol)
   Genes: allD

95. altronate hydrolase, EC 4.2.1.7
   D-Altronate → H2O + 2-Dehydro-3-deoxy-D-gluconate  (cytosol)
   Genes: uxaA

96. 2-dehydro-3-deoxygluconokinase, EC 2.7.1.45
   ATP + 2-Dehydro-3-deoxy-D-gluconate → 2-Dehydro-3-deoxy-D-gluconate 6-phosphate + ADP + H+  (cytosol)
   Genes: kdgK

97. L-arabinose isomerase, EC 5.3.1.4
   L-Arabinose ⇌ L-Ribulose  (cytosol)
   Genes: araA

98. L-ribulokinase (L-ribulose), EC 2.7.1.16
   ATP + L-Ribulose → H+ + ADP + L-Ribulose 5-phosphate  (cytosol)
   Genes: araB

99. L-ribulose-phosphate 4-epimerase, EC 5.1.3.4
   L-Ribulose 5-phosphate ⇌ D-Xylulose 5-phosphate  (cytosol)
   Genes: (araD) or (ulaF) or (sgbE)

100. L-ascorbate 6-phosphate lactonase
   L-ascorbate-6-phosphate + H2O → H+ + 3-keto-L-gulonate-6-phosphate  (cytosol)
   Genes: ulaG

101. 3-keto-L-gulonate 6-phosphate decarboxylase
   H+ + 3-keto-L-gulonate-6-phosphate → CO2 + L-Xylulose 5-phosphate  (cytosol)
   Genes: (ulaD) or (sgbH)

102. L-xylulose 5-phosphate 3-epimerase
   L-Xylulose 5-phosphate → L-Ribulose 5-phosphate  (cytosol)
   Genes: (ulaE) or (sgbU)

103. Cinnamate dioxygenase
   NADH + O2 + trans-Cinnamate + H+ → NAD+ + cis-3-(3-carboxyethenyl)-3,5-cyclohexadiene-1,2-diol  (cytosol)
   Genes: hcaE and hcaF and hcaC and hcaD

104. 2,3-dihydroxycinnamate dehydrogenase
   NAD+ + cis-3-(3-carboxyethenyl)-3,5-cyclohexadiene-1,2-diol → NADH + 2,3-dihydroxicinnamic acid + H+  (cytosol)
   Genes: hcaB

105. Cytidine hydrolase, EC 3.2.2.8
   H2O + Cytidine → Cytosine + D-Ribose  (cytosol)
   Genes: (rihB) or (rihA) or (rihC)

106. 2,3-diaminopropionate amonnia lyase, EC 4.3.1.15
   2,3-diaminopropionate + H2O → 2 Ammonium + Pyruvate  (cytosol)
   Genes: ygeX

107. 2,5-diketo-D-gluconate reductase
   H+ + NADPH + 2,5-diketo-D-gluconate → 2-Dehydro-L-gulonate + NADP+  (cytosol)
   Genes: (dkgB) or (dkgA)

108. 2-dehydro-L-gulonate reductase (NADH)
   H+ + 2-Dehydro-L-gulonate + NADH → L-Idonate + NAD+  (cytosol)
   Genes: ghrB

109. L-idonate 5-dehydrogenase
   5-Dehydro-D-gluconate + H+ + NADH ⇌ L-Idonate + NAD+  (cytosol)
   Genes: idnD

110. 2-dehydro-L-gulonate reductase (NADPH)
   H+ + NADPH + 2-Dehydro-L-gulonate → L-Idonate + NADP+  (cytosol)
   Genes: ghrB

111. 2,5-diketo-D-gluconate reductase (NADH)
   H+ + 2,5-diketo-D-gluconate + NADH → 5-Dehydro-D-gluconate + NAD+  (cytosol)
   Genes: ghrB

112. L-indonate 5-dehydrogenase (NADP)
   5-Dehydro-D-gluconate + H+ + NADPH → L-Idonate + NADP+  (cytosol)
   Genes: idnD

113. 2,5-diketo-D-gluconate reductase (NADPH)
   H+ + 2,5-diketo-D-gluconate + NADPH → 5-Dehydro-D-gluconate + NADP+  (cytosol)
   Genes: ghrB

114. 2,3 dioxo-L-gulonate reductase
   2,3-Dioxo-L-gulonate + H+ + NADH → NAD+ + 3-Dehydro-L-gulonate  (cytosol)
   Genes: yiaK

115. 3-keto-L-gulonate kinase
   ATP + 3-Dehydro-L-gulonate → H+ + ADP + 3-keto-L-gulonate-6-phosphate  (cytosol)
   Genes: lyxK

116. L-fucose isomerase, EC 5.3.1.25
   L-Fucose ⇌ L-fuculose  (cytosol)
   Genes: fucI

117. L-fuculokinase, EC 2.7.1.51
   ATP + L-fuculose → ADP + L-Fuculose 1-phosphate + H+  (cytosol)
   Genes: fucK

118. beta-fructofuranosidase, EC 3.2.1.26
   H2O + Sucrose 6-phosphate → D-Fructose + D-Glucose 6-phosphate  (cytosol)
   Genes: NONE

119. fructose-1-phosphate kinase, EC 2.7.1.56
   ATP + D-Fructose 1-phosphate → ADP + D-Fructose 1,6-bisphosphate + H+  (cytosol)
   Genes: fruK

120. fructoselysine 3-epimerase
   psicoselysine ⇌ fructoselysine  (cytosol)
   Genes: frlC

121. Fructoselysine Kinase
   ATP + fructoselysine → H+ + ADP + fructoselysine Phosphate  (cytosol)
   Genes: frlD

122. fructose-1-phosphatase
   D-Fructose 1-phosphate + H2O → D-Fructose + Phosphate  (cytosol)
   Genes: yidA

123. glycerol 2-phosphate phosphatase (periplasmic)
   Glycerol 2-phosphate + H2O → Glycerol + Phosphate  (periplasm)
   Genes: aphA

124. galactarate dehydratase, EC 4.2.1.42
   D-Galactarate → 5-Dehydro-4-deoxy-D-glucarate + H2O  (cytosol)
   Genes: garD

125. 5-dehydro-4-deoxyglucarate aldolase, EC 4.1.2.20
   5-Dehydro-4-deoxy-D-glucarate → Pyruvate + 2-Hydroxy-3-oxopropanoate  (cytosol)
   Genes: garL

126. hydroxypyruvate isomerase, EC 5.3.1.22
   Hydroxypyruvate ⇌ 2-Hydroxy-3-oxopropanoate  (cytosol)
   Genes: hyi

127. tartronate semialdehyde reductase, EC 1.1.1.60
   2-Hydroxy-3-oxopropanoate + H+ + NADH ⇌ NAD+ + (R)-Glycerate  (cytosol)
   Genes: (glxR) or (garR)

128. L-galactonate oxidoreductase
   L-Galactonate + NAD+ → H+ + NADH + D-Tagaturonate  (cytosol)
   Genes: lgoD

129. glucuronate isomerase (D-galacturonate), EC 5.3.1.12
   D-Galacturonate ⇌ D-Tagaturonate  (cytosol)
   Genes: uxaC

130. tagaturonate reductase, EC 1.1.1.58
   NAD+ + D-Altronate ⇌ H+ + NADH + D-Tagaturonate  (cytosol)
   Genes: uxaB

131. galactonate dehydratase, EC 4.2.1.6
   D-Galactonate → H2O + 2-Dehydro-3-deoxy-D-galactonate  (cytosol)
   Genes: dgoD

132. 2-dehydro-3-deoxygalactonokinase, EC 2.7.1.58
   ATP + 2-Dehydro-3-deoxy-D-galactonate → H+ + ADP + 2-Dehydro-3-deoxy-D-galactonate 6-phosphate  (cytosol)
   Genes: dgoK

133. aldose-1-epimerase, EC 5.1.3.3
   beta D-Galactose → D-Galactose  (periplasm)
   Genes: galM

134. a-galactosidase (melibiose), EC 3.2.1.22
   Melibiose + H2O → D-Galactose + D-Glucose  (cytosol)
   Genes: melA

135. galactokinase, EC 2.7.1.6
   ATP + D-Galactose ⇌ H+ + alpha-D-Galactose 1-phosphate + ADP  (cytosol)
   Genes: (wcaK) or (galK)

136. glucarate dehydratase, EC 4.2.1.40
   D-Glucarate → 5-Dehydro-4-deoxy-D-glucarate + H2O  (cytosol)
   Genes: (gudD) or (gudX)

137. Galactitol-1-phosphate dehydrogenase
   NAD+ + Galactitol 1-phosphate ⇌ H+ + NADH + D-Tagatose 6-phosphate  (cytosol)
   Genes: gatD

138. Phosphofructokinase, EC 2.7.1.11
   ATP + D-Tagatose 6-phosphate → H+ + ADP + D-Tagatose 1,6-biphosphate  (cytosol)
   Genes: pfkA

139. glucuronate isomerase (D-glucuronate), EC 5.3.1.12
   D-Glucuronate ⇌ D-Fructuronate  (cytosol)
   Genes: uxaC

140. Mannonate oxidoreductase, EC 1.1.1.57
   NAD+ + D-Mannonate ⇌ D-Fructuronate + H+ + NADH  (cytosol)
   Genes: uxuB

141. 3-hydroxyisobutyrate dehydrogenase
   2-methyl-3-hydroxypropionic acid + NAD+ → H+ + Unnamed1 + NADH  (cytosol)
   Genes: ygbJ

142. Hydroxypyruvate reductase (NADH)
   H+ + Hydroxypyruvate + NADH → NAD+ + (R)-Glycerate  (cytosol)
   Genes: (ghrA) or (ghrB)

143. Hydroxypyruvate reductase (NADPH)
   H+ + NADPH + Hydroxypyruvate → (R)-Glycerate + NADP+  (cytosol)
   Genes: (ghrA) or (ghrB)

144. Beta-ketoadipyl-CoA thiolase
   CoA + beta-ketoadipyl-CoA → Succinyl-CoA + Acetyl-CoA  (cytosol)
   Genes: paaJ

145. 5-keto 4-deoxyuronate isomerase
   5-dehydro-4-deoxy-D-glucuronate ⇌ 3-deoxy-D-glycero-2,5-hexodiulosonate  (cytosol)
   Genes: kduI

146. b-galactosidase, EC 3.2.1.23
   H2O + Lactose → D-Galactose + D-Glucose  (cytosol)
   Genes: lacZ

147. b-galactosidase, EC 3.2.1.108
   H2O + Lactose → D-Galactose + D-Glucose  (periplasm)
   Genes: bglX

148. Lyxose isomerase
   L-Lyxose → L-Xylulose  (cytosol)
   Genes: rhaA

149. L-xylulokinase, EC 2.7.1.53
   ATP + L-Xylulose → H+ + ADP + L-Xylulose 5-phosphate  (cytosol)
   Genes: (araB) or (lyxK)

150. malate decarboxylating oxidoreductase (decarboxylating), EC 1.1.1.83
   NAD+ + D-Malate → NADH + CO2 + Pyruvate  (cytosol)
   Genes: dmlA

151. 2-O-alpha-mannosyl-6-phosphate-D-glycerate hydrolase
   2(alpha-D-Mannosyl-6-phosphate)-D-glycerate + H2O → D-Mannose 6-phosphate + (R)-Glycerate  (cytosol)
   Genes: mngB

152. mannose 6-phosphate phosphatase
   D-Mannose 6-phosphate + H2O → Phosphate + D-Mannose  (cytosol)
   Genes: ybiV

153. hexokinase (D-mannose:ATP), EC 2.7.1.7
   ATP + D-Mannose → H+ + ADP + D-Mannose 6-phosphate  (cytosol)
   Genes: NONE

154. phosphomannomutase, EC 5.4.2.8
   D-Mannose 1-phosphate ⇌ D-Mannose 6-phosphate  (cytosol)
   Genes: cpsG

155. D-mannonate hydrolyase, EC 4.2.1.8
   D-Mannonate → H2O + 2-Dehydro-3-deoxy-D-gluconate  (cytosol)
   Genes: uxuA

156. 2-Oxobutanoate formate lyase
   2-Oxobutanoate + CoA → Formate + Propanoyl-CoA  (cytosol)
   Genes: (pflA and pflB and grcA) or (pflA and pflB) or (pflA and tdcE)

157. 6-phospho-beta-glucosidase
   Unnamed3 + H2O → D-Glucose 6-phosphate + D-Glucose  (cytosol)
   Genes: chbF

158. Phosphoglycolate phosphatase, EC 3.1.3.18
   2-Phosphoglycolate + H2O → Phosphate + Glycolate  (cytosol)
   Genes: gph

159. Glycolate oxidase
   Ubiquinone-8 + Glycolate → Ubiquinol-8 + Glyoxylate  (cytosol)
   Genes: glcD and glcF and glcE

160. Glycolate oxidase
   Menaquinone 8 + Glycolate → Menaquinol 8 + Glyoxylate  (cytosol)
   Genes: glcD and glcF and glcE

161. Glycolate oxidase
   2-Demethylmenaquinone 8 + Glycolate → Glyoxylate + 2-Demethylmenaquinol 8  (cytosol)
   Genes: glcD and glcF and glcE

162. Phytase (periplasm)
   myo-Inositol hexakisphosphate + 6 H2O → 6 Phosphate + myo-Inositol  (periplasm)
   Genes: appA

163. phosphopentomutase 2 (deoxyribose), EC 5.4.2.7
   2-Deoxy-D-ribose 1-phosphate ⇌ 2-Deoxy-D-ribose 5-phosphate  (cytosol)
   Genes: deoB

164. deoxyribose-phosphate aldolase, EC 4.1.2.4
   2-Deoxy-D-ribose 5-phosphate → Acetaldehyde + Glyceraldehyde 3-phosphate  (cytosol)
   Genes: deoC

165. Phenylpropanoate Dioxygenase
   NADH + O2 + H+ + Phenylpropanoate → NAD+ + cis-3-(3-carboxyethyl)-3,5-cyclohexadiene-1,2-diol  (cytosol)
   Genes: hcaE and hcaF and hcaC and hcaD

166. 2,3-dihydroxyphenylpropionate dehydrogenase
   NAD+ + cis-3-(3-carboxyethyl)-3,5-cyclohexadiene-1,2-diol → H+ + 3-(2,3-Dihydroxyphenyl)propanoate + NADH  (cytosol)
   Genes: hcaB

167. ribose 1-phosphokinase
   ATP + alpha-D-Ribose 1-phosphate → H+ + ADP + D-Ribose 1,5-bisphosphate  (cytosol)
   Genes: prkB

168. ribose-1,5-bisphosphokinase
   ATP + D-Ribose 1,5-bisphosphate → ADP + 5-Phospho-alpha-D-ribose 1-diphosphate  (cytosol)
   Genes: phnN

169. ribose 5-phosphate phosphatase
   alpha-D-Ribose 5-phosphate + H2O → Phosphate + D-Ribose  (periplasm)
   Genes: aphA

170. L-rhamnonate dehydratase
   L-rhamnonate ⇌ 2-keto-3-deoxy-L-rhamnonate (KDR) + H2O  (cytosol)
   Genes: rhmD

171. L-rhamnose isomerase, EC 5.3.1.14
   L-Rhamnose ⇌ L-Rhamnulose  (cytosol)
   Genes: rhaA

172. rhamnulokinase, EC 2.7.1.5
   ATP + L-Rhamnulose → ADP + H+ + L-Rhamnulose 1-phosphate  (cytosol)
   Genes: rhaB

173. L(+)-tartrate dehydratase, EC 4.2.1.32
   L-tartrate → Oxaloacetate + H2O  (cytosol)
   Genes: ttdA and ttdB

174. Taurine dioxygenase, EC 1.14.11.17
   2-Oxoglutarate + Taurine + O2 → CO2 + Sulfite + H+ + Aminoacetaldehyde + Succinate  (cytosol)
   Genes: tauD

175. alpha,alpha-trehalase (periplasm), EC 3.2.1.28
   H2O + Trehalose → 2 D-Glucose  (periplasm)
   Genes: treA

176. UDP-N-acetyl-D-galactosamine pyrophosphohydrolase (periplasm), EC 3.6.1.45
   UDP-N-acetyl-D-galactosamine + H2O → N-Acetyl-D-galactosamine 1-phosphate + UMP + 2 H+  (periplasm)
   Genes: ushA

177. N-acetyl-D-galactosamine 1-phosphatase (periplasm), EC 3.1.3.10
   N-Acetyl-D-galactosamine 1-phosphate + H2O → Phosphate + N-Acetyl-D-galactosamine  (periplasm)
   Genes: NONE

178. UDP-N-acetyl-D-glucosamine pyrophosphohydrolase (periplasm), EC 3.6.1.45
   UDP-N-acetyl-D-glucosamine + H2O → N-Acetyl-D-glucosamine 1-phosphate + UMP + 2 H+  (periplasm)
   Genes: ushA

179. N-acetyl-D-glucosamine 1-phosphatase (periplasm), EC 3.1.3.10
   N-Acetyl-D-glucosamine 1-phosphate + H2O → Phosphate + N-Acetyl-D-glucosamine  (periplasm)
   Genes: NONE

180. UDPgalactose pyrophosphohydrolase, EC 3.6.1.45
   UDPgalactose + H2O → alpha-D-Galactose 1-phosphate + UMP + 2 H+  (periplasm)
   Genes: ushA

181. D-galactose 1-phosphatase, EC 3.1.3.10
   alpha-D-Galactose 1-phosphate + H2O → Phosphate + D-Galactose  (periplasm)
   Genes: agp

182. UDPglucose pyrophosphohydrolase, EC 3.6.1.45
   UDPglucose + H2O → UMP + D-Glucose 1-phosphate + 2 H+  (periplasm)
   Genes: ushA

183. UDP-D-glucuronate pyrophosphohydrolase (periplasm), EC 3.6.1.45
   UDP-D-glucuronate + H2O → D-Glucuronate 1-phosphate + 2 H+ + UMP  (periplasm)
   Genes: ushA

184. Glucuronate 1-phosphate phosphatase (periplasm)
   D-Glucuronate 1-phosphate + H2O → Phosphate + D-Glucuronate  (periplasm)
   Genes: NONE

185. Uridine hydrolase, EC 3.2.2.8
   Uridine + H2O → D-Ribose + Uracil  (cytosol)
   Genes: (rihB) or (rihA) or (rihC)

186. alpha-xylosidase
   isoprimeverose → D-Xylose + D-Glucose  (cytosol)
   Genes: yicI

187. xylose isomerase, EC 5.3.1.5
   D-Xylose ⇌ D-Xylulose  (cytosol)
   Genes: xylA

188. xylulokinase, EC 2.7.1.17
   ATP + D-Xylulose → H+ + ADP + D-Xylulose 5-phosphate  (cytosol)
   Genes: (xylB) or (araB)

189. gamma-glutamyl-gamma aminobutyric acid dehydrogenase
   H2O + NADP+ + gamma-glutamyl-gamma-butyraldehyde ⇌ gamma-glutamyl-gamma aminobutyric acid + 2 H+ + NADPH  (cytosol)
   Genes: puuC

190. gamma-glutamyl-gamma-aminobutyric acid hydrolase
   gamma-glutamyl-gamma aminobutyric acid + H2O → L-Glutamate + 4-Aminobutanoate  (cytosol)
   Genes: puuD

191. gamma glutamyl putrescine synthase
   ATP + Putrescine + L-Glutamate → Phosphate + H+ + ADP + gamma-glutamyl-putrescine  (cytosol)
   Genes: puuA

192. gamma glutamyl putrescine oxidase
   H2O + O2 + gamma-glutamyl-putrescine → gamma-glutamyl-gamma-butyraldehyde + Ammonium + Hydrogen peroxide  (cytosol)
   Genes: puuB

Genes: ghrB, mhpA, lyxK, idnO, gutQ, kdsD, amyA, malS, bglA, atoD, atoA, prpE, NONE, nanA, rihC, nagA, frmA, feaB, puuC, aldB, alsK, rpiB, allC, alsE, uxaA, malQ, nanE, nanK, araA, ulaG, hcaE, hcaF, hcaC, hcaD, rihB, rihA, ygeX, dgoK, kdgK, dgoA, dhaM, dhaL, dhaK, ptsH, ptsI, hcaB, mhpB, dkgB, dkgA, yiaK, deoC, ybiV, fucI, fucK, fucA, ygbL, fruK, frlB, frlC, frlD, yidA, aphA, gpsA, nagB, agp, garD, lgoD, dgoD, wcaK, galK, galM, melA, puuD, puuB, puuA, maa, garL, gudD, gudX, gatD, gldA, glcD, glcF, glcE, glpK, idnK, gntK, uxaC, mak, ygbJ, mhpC, mhpE, hyi, ghrA, idnD, paaJ, kduI, ulaD, sgbH, lacZ, bglX, aldA, fucO, rhaA, mtlD, dmlA, manA, uxuB, yihS, mngB, prpD, prpB, prpC, acnB, malZ, malP, scpB, scpA, uxuA, pflA, pflB, grcA, tdcE, mhpD, paaK, pfkA, chbF, gph, yqaB, pgm, ycjU, paaA, paaB, paaC, paaD, paaE, appA, cpsG, tdcD, scpC, deoB, yhfW, pta, phnN, prkB, rbsK, araB, araD, ulaF, sgbE, rhmD, rhaB, rhaD, srlD, uxaB, ttdA, ttdB, tauD, kbaZ, kbaY, gatZ, gatY, treC, otsB, otsA, treF, treA, glxR, garR, ushA, galE, galT, allD, ulaE, sgbU, xylA, xylB, yicI

Subsystem: Alternate Carbon Metabolism